Pathway: Sulfur cycle - Streptomyces drozdowiczii
KEGG pathway sdrz01320
Organism: Streptomyces drozdowiczii (Prokaryotes > Bacteria > Actinomycetota > Streptomyces)
Projected from a reference pathway through KEGG orthologs, so not all of it need apply to this organism.
Class: Pathway map

Assimilatory sulfate reduction, sulfate => H2S (module M00176, partly present)
1) Sulfate => Adenylyl sulfate. ATP + Sulfate <=> Diphosphate + Adenylyl sulfate (R00529, EC 2.7.7.4). Catalysed by sulfate adenylyltransferase subunit 1: NEH16_05455; sulfate adenylyltransferase subunit 2: cysD (NEH16_05450).
2) Adenylyl sulfate => 3'-Phosphoadenylyl sulfate. ATP + Adenylyl sulfate <=> ADP + 3'-Phosphoadenylyl sulfate (R00509, EC 2.7.1.25). Catalysed by adenylylsulfate kinase: cysC (NEH16_05445).
3) 3'-Phosphoadenylyl sulfate => Sulfite. Thioredoxin + 3'-Phosphoadenylyl sulfate <=> Thioredoxin disulfide + Sulfite + Adenosine 3',5'-bisphosphate (R02021, EC 1.8.4.8). Catalysed by phosphoadenosine phosphosulfate reductase: NEH16_05440.
4) Sulfite => Hydrogen sulfide. Hydrogen sulfide + 3 NADP+ + 3 H2O <=> Sulfite + 3 NADPH + 3 H+ (R00858, EC 1.8.1.2). Catalysed by sulfite reductase (NADPH) flavoprotein alpha-component: NEH16_06210.

Further reactions
- Hydrogen sulfide => L-Cysteine. O-Acetyl-L-serine + Hydrogen sulfide <=> L-Cysteine + Acetate (R00897, EC 2.5.1.47). Catalysed by cysteine synthase: NEH16_28655.

Other genes on the map
- NEH16_12205: DoxX family protein [K16937; EC 1.8.5.2]
